Thiamine metabolism in Helicobacter pylori GAMchJs124i
Subsystem of AGORA2 Helicobacter pylori GAMchJs124i, a genome-scale metabolic model of Helicobacter pylori GAMchJs124i, version 2.01. It holds 7 reactions and 10 genes.
Reactions are grouped by the subsystem they have in other AGORA2 strains.

1. hydroxyethylthiazole kinase (HETZK), EC 2.7.1.50
   4-Methyl-5-(2-hydroxyethyl)-thiazole + ATP → 4-Methyl-5-(2-phosphoethyl)-thiazole + ADP + H+  (cytoplasm)
   Genes: HMPREF1434_RS02565 or WP_001976345.1

2. thiamine-phosphate diphosphorylase (TMPPP), EC 2.5.1.3
   2-Methyl-4-amino-5-hydroxymethylpyrimidine diphosphate + 4-Methyl-5-(2-phosphoethyl)-thiazole + H+ → Diphosphate + Thiamin monophosphate  (cytoplasm)
   Genes: HMPREF1434_RS02575

3. Thiamine-phosphate diphosphorylase (TMPPP_1)
   2-Methyl-4-amino-5-hydroxymethylpyrimidine diphosphate + 4-Methyl-5-[2-(phosphonooxy)ethyl]-1,3-thiazole-2-carboxylate + 2 H+ ⇌ CO2 + Diphosphate + Thiamin monophosphate  (cytoplasm)
   Genes: 1159062.3.65_5.peg

4. hydroxymethylpyrimidine kinase (ATP) (HMPK1), EC 2.7.1.49
   4-Amino-5-hydroxymethyl-2-methylpyrimidine + ATP → 4-Amino-2-methyl-5-phosphomethylpyrimidine + ADP + H+  (cytoplasm)
   Genes: HMPREF1434_RS02570

5. phosphomethylpyrimidine kinase (PMPK), EC 2.7.4.7
   4-Amino-2-methyl-5-phosphomethylpyrimidine + ATP → 2-Methyl-4-amino-5-hydroxymethylpyrimidine diphosphate + ADP  (cytoplasm)
   Genes: 1159062.3.64_18.peg

6. thiazole phosphate synthesis (THZPSN)
   ATP + L-cysteine + 1-deoxy-D-xylulose 5-phosphate + L-tyrosine → 4-Hydroxy-benzyl alcohol + 4-Methyl-5-(2-phosphoethyl)-thiazole + L-alanine + AMP + CO2 + H2O + H+ + Diphosphate  (cytoplasm)
   Genes: unknown genes and HMPREF1434_RS02725 and (HMPREF1434_RS09170 or HMPREF1434_RS09965)

7. Thiamin Pyrophosphokinase (Ec 2.7.6.2) (TMDPK)
   ATP + Thiamin → AMP + H+ + Thiamine diphosphate  (cytoplasm)
   Genes: HMPREF1434_RS03645